Catabacter (bioasp/seed2lp): Anaplerotic Reactions
Organism: Christensenella hongkongensis
3 reactions and 2 genes.
The model file names no subsystems; reactions are grouped by the subsystem or pathway that their identifiers have in BiGG, VMH, KEGG or MetaCyc, so a group may be only a fragment of its pathway.

- L-Malate + NAD+ => CO2 + NADH + Pyruvate in the cytosol. Malic enzyme (NAD) (EC 1.1.1.39), encoded by WP_046444354.1.
- L-Malate + NADP+ => CO2 + NADPH + Pyruvate in the cytosol. Malic enzyme (NADP) (EC 1.1.1.40), encoded by WP_046444354.1.
- ATP + Oxaloacetate => ADP + CO2 + Phosphoenolpyruvate in the cytosol. Phosphoenolpyruvate carboxykinase (EC 4.1.1.49), encoded by WP_046444454.1.